Aminoacyl-tRNA biosynthesis in Blautia sp. CAG:257 (metagenomic species pangenome msp_0052)
Subsystem of Gut microbiome atlas model msp_0052, a genome-scale metabolic model of Blautia sp. CAG:257 (metagenomic species pangenome msp_0052). It holds 18 reactions.
The model file names no subsystems; reactions are grouped by the subsystem or pathway that their identifiers have in BiGG, VMH, KEGG or MetaCyc, so a group may be only a fragment of its pathway.

- ATP + H+ + L-Tyrosine + tRNA(Tyr) => PPi + AMP + L-Tyrosyl-tRNA(Tyr) in the cytosol. L-Tyrosine:tRNA(Tyr) ligase (AMP-forming) (EC 6.1.1.1), no gene assigned.
- ATP + L-Alanine + H+ + tRNA(Ala) => PPi + AMP + L-Alanyl-tRNA in the cytosol. L-Alanine:tRNA(Ala) ligase (AMP-forming) (EC 6.1.1.7), no gene assigned.
- ATP + L-Arginine + H+ + tRNA(Arg) => PPi + AMP + L-Arginyl-tRNA in the cytosol. L-Arginine:tRNA(Arg) ligase (AMP-forming) (EC 6.1.1.19), no gene assigned.
- ATP + H+ + L-Asparagine + tRNA(Asn) => PPi + AMP + Asn-tRNA(Asn) in the cytosol. L-Asparagine:tRNA(Asn) ligase (AMP-forming) (EC 6.1.1.22), no gene assigned.
- ATP + H+ + L-Cysteine + tRNA(Cys) => PPi + AMP + L-Cysteinyl-tRNA(Cys) in the cytosol. L-Cysteine:tRNA(Cys) ligase (AMP-forming) (EC 6.1.1.16), no gene assigned.
- ATP + L-Glutamine + H+ + tRNA(Gln) => PPi + AMP + Gln-tRNA(Gln) in the cytosol. L-Glutamine:tRNA(Gln) ligase (AMP-forming) (EC 6.1.1.18), no gene assigned.
- ATP + Glycine + H+ + tRNA(Gly) => PPi + AMP + Glycyl-tRNA(Gly) in the cytosol. Glycine:tRNA(Gly) ligase (AMP-forming) (EC 6.1.1.14), no gene assigned.
- ATP + H+ + L-Histidine + tRNA(His) => PPi + AMP + L-Histidyl-tRNA(His) in the cytosol. L-Histidine:tRNA(His) ligase (AMP-forming) (EC 6.1.1.21), no gene assigned.
- ATP + H+ + L-Isoleucine + tRNA(Ile) => PPi + AMP + L-Isoleucyl-tRNA(Ile) in the cytosol. L-Isoleucine:tRNA(Ile) ligase (AMP-forming) (EC 6.1.1.5), no gene assigned.
- ATP + H+ + L-Leucine + tRNA(Leu) => PPi + AMP + L-Leucyl-tRNA in the cytosol. L-Leucine:tRNA(Leu) ligase (AMP-forming) (EC 6.1.1.4), no gene assigned.
- ATP + L-Methionine + H+ + tRNA(Met) => PPi + AMP + L-Methionyl-tRNA in the cytosol. L-Methionine:tRNAMet ligase (AMP-forming) (EC 6.1.1.10), no gene assigned.
- ATP + L-Phenylalanine + H+ + tRNA(Phe) => PPi + AMP + L-Phenylalanyl-tRNA(Phe) in the cytosol. L-Phenylalanine:tRNA(Ala) ligase (AMP-forming) (EC 6.1.1.20), no gene assigned.
- ATP + H+ + L-Proline + tRNA(Pro) => PPi + AMP + L-Prolyl-tRNA(Pro) in the cytosol. L-Proline:tRNA(Pro) ligase (AMP-forming) (EC 6.1.1.15), no gene assigned.
- ATP + L-Serine + tRNA(Ser) => PPi + AMP + L-Seryl-tRNA(Ser) in the cytosol. L-Serine:tRNA(Ser) ligase (AMP-forming) (EC 6.1.1.11), no gene assigned.
- ATP + L-Threonine + tRNA(Thr) => PPi + AMP + L-Threonyl-tRNA(Thr) in the cytosol. L-Threonine:tRNA(Thr) ligase (AMP-forming) (EC 6.1.1.3), no gene assigned.
- ATP + L-Tryptophan + H+ + tRNA(Trp) => PPi + AMP + L-Tryptophanyl-tRNA(Trp) in the cytosol. L-Tryptophan -tRNA(Trp) ligase (AMP-forming) (EC 6.1.1.2), no gene assigned.
- ATP + H+ + L-Valine + tRNA(Val) => PPi + AMP + L-Valyl-tRNA(Val) in the cytosol. L-Valine:tRNAVal ligase (AMP-forming) (EC 6.1.1.9), no gene assigned.
- ATP + L-Aspartate + H+ + tRNA(Asp) => PPi + AMP + L-Aspartyl-tRNA(Asp) in the cytosol. L-Aspartate:tRNA(Asp) ligase (AMP-forming) (EC 6.1.1.12, 6.1.1.23), no gene assigned.